KBase model GCF_001442535.1: Terpenoid backbone biosynthesis
Organism: Lysobacter antibioticus
13 reactions and 9 genes.
The model file names no subsystems; reactions are grouped by the subsystem or pathway that their identifiers have in BiGG, VMH, KEGG or MetaCyc, so a group may be only a fragment of its pathway.

- NADPH + H+ + 1-Hydroxy-2-methyl-2-butenyl 4-diphosphate → H2O + NADP + DMAPP in the cytosol. dimethyallyl diphosphate:NADP+ oxidoreductase (EC 1.17.1.2), encoded by GLA29479_RS06630.
- Isopentenyldiphosphate ⇌ DMAPP in the cytosol. Isopentenyl-diphosphate delta3-delta2-isomerase (EC 5.3.3.2), encoded by GLA29479_RS10770.
- Isopentenyldiphosphate + DMAPP → PPi + H+ + Geranyldiphosphate in the cytosol. Dimethylallyl-diphosphate:isopentenyl-diphosphate (EC 2.5.1.1), encoded by GLA29479_RS02675 and GLA29479_RS20110.
- Isopentenyldiphosphate + Geranyldiphosphate → PPi + H+ + Farnesyldiphosphate in the cytosol. Geranyl-diphosphate:isopentenyl-diphosphate geranyltrans-transferase (EC 2.5.1.10), encoded by GLA29479_RS02675 and GLA29479_RS20110.
- Isopentenyldiphosphate + Farnesyldiphosphate → PPi + H+ + Geranylgeranyl diphosphate in the cytosol. trans,trans-Farnesyl-diphosphate:isopentenyl-diphosphate farnesyltranstransferase (EC 2.5.1.29), encoded by GLA29479_RS02675.
- 8 Isopentenyldiphosphate + Farnesyldiphosphate ⇌ 8 PPi + 8 H+ + Bactoprenyl diphosphate in the cytosol. Undecaprenyl diphosphate synthase (EC 2.5.1.31), encoded by GLA29479_RS20015.
- NADP + 2-C-methyl-D-erythritol4-phosphate ⇌ NADPH + H+ + 1-deoxy-D-xylulose5-phosphate in the cytosol. 1-Deoxy-D-xylulose-5-phosphate isomeroreductase (EC 1.1.1.267), encoded by GLA29479_RS20025.
- NADH + H+ + 1-Hydroxy-2-methyl-2-butenyl 4-diphosphate → H2O + NAD + DMAPP in the cytosol. 1-hydroxy-2-methyl-2-(E)-butenyl 4-diphosphate reductase (dmpp) (EC 1.17.1.2), encoded by GLA29479_RS06630.
- NADH + H+ + 1-Hydroxy-2-methyl-2-butenyl 4-diphosphate → H2O + NAD + Isopentenyldiphosphate in the cytosol. isopentenyl-diphosphate:NAD+ oxidoreductase (EC 1.17.1.2), encoded by GLA29479_RS06630.
- CTP + 2-C-methyl-D-erythritol4-phosphate ⇌ PPi + 4--cytidine5-diphospho-2-C-methyl-D-erythritol in the cytosol. CTP: 2-C-Methyl-D-erythritol 4-phosphate cytidylyltransferase (EC 2.7.7.60), encoded by GLA29479_RS03785.
- ATP + 4--cytidine5-diphospho-2-C-methyl-D-erythritol ⇌ ADP + H+ + 2-phospho-4--cytidine5-diphospho-2-C-methyl-D-erythritol in the cytosol. ATP:4-(Cytidine 5'-diphospho)-2-C-methyl-D-erythritol 2-phosphotransferase (EC 2.7.1.148), encoded by GLA29479_RS23190.
- 2-phospho-4--cytidine5-diphospho-2-C-methyl-D-erythritol ⇌ CMP + 2-C-methyl-D-erythritol2-4-cyclodiphosphate in the cytosol. 2-Phospho-4-(cytidine 5'-diphospho)-2-C-methyl-D-erythritol CMP-lyase (cyclizing) (EC 4.6.1.12), encoded by GLA29479_RS03775.
- NADPH + H+ + 1-Hydroxy-2-methyl-2-butenyl 4-diphosphate → H2O + NADP + Isopentenyldiphosphate in the cytosol. isopentenyl-diphosphate:NAD(P)+ oxidoreductase (EC 1.17.1.2), encoded by GLA29479_RS06630.